AGORA2 Acinetobacter baumannii AB TG27343: Vitamin B6 metabolism
Organism: Acinetobacter baumannii AB TG27343
10 reactions and 8 genes.

1. Erythrose 4-phosphate dehydrogenase (E4PD), EC 1.2.1.72
   D-Erythrose 4-phosphate + H2O + NAD+ <-> 4-Phospho-D-erythronate + 2 H+ + NADH  (cytosol)
   Genes: 1221288.3.266.peg

2. Erythronate 4-phosphate (4per) dehydrogenase (PERD), EC 1.1.1.290
   4-Phospho-D-erythronate + NAD+ <-> H+ + NADH + 2-Oxo-3-hydroxy-4-phosphobutanoate  (cytosol)
   Genes: 1221288.3.235_3.peg

3. O-Phospho-4-hydroxy-L-threonine:2-oxoglutarate aminotransferase (OHPBAT), EC 2.6.1.52
   L-glutamate + 2-Oxo-3-hydroxy-4-phosphobutanoate <-> 2-Oxoglutarate + O-Phospho-4-hydroxy-L-threonine  (cytosol)
   Genes: 1221288.3.212.peg

4. 4-Hydroxy-L-threonine synthase (4HTHRS), EC 4.2.3.1
   H2O + O-Phospho-4-hydroxy-L-threonine -> 4-Hydroxy-L-threonine + phosphate  (cytosol)
   Genes: B785_RS0118510

5. NAD-dependent threonine 4-phosphate dehydrogenase (PHTHRDH), EC 1.1.1.262
   NAD+ + O-Phospho-4-hydroxy-L-threonine <-> 2-Amino-3-oxo-4-phosphonooxybutyrate + H+ + NADH  (cytosol)
   Genes: 1221288.3.2701_6.peg

6. pyridoxine 5-phosphate synthase (PDX5PSYN), EC 2.6.99.2
   3-Amino-2-oxopropyl phosphate + 1-deoxy-D-xylulose 5-phosphate -> 2 H2O + H+ + Pyridoxine 5-phosphate + phosphate  (cytosol)
   Genes: 1221288.3.144.peg

7. Pyridoxine 5-Phosphate Oxidase (PDX5PO), EC 1.4.3.5
   O2 + Pyridoxine 5-phosphate -> Hydrogen peroxide + Pyridoxal 5-phosphate  (cytosol)
   Genes: 1221288.3.2257.peg

8. pyridoxine 5-phosphate oxidase (anaerboic (PDX5PO2), EC 1.4.3.5
   NAD+ + Pyridoxine 5-phosphate -> H+ + NADH + Pyridoxal 5-phosphate  (cytosol)

9. Pyridoxine biosynthesis glutamine amidotransferase (PLPS), EC 2.4.2.-
   Glyceraldehyde 3-phosphate + L-glutamine + D-ribulose 5-phosphate(2-) -> L-glutamate + 3 H2O + H+ + phosphate + Pyridoxal 5-phosphate  (cytosol)

10. Pyridoxamine 5-Phosphate Oxidase (PYAM5POr), EC 1.4.3.5
   H2O + O2 + Pyridoxamine 5-phosphate -> Hydrogen peroxide + Ammonium + Pyridoxal 5-phosphate  (cytosol)
   Genes: B785_RS0111820

Genes: B785_RS0118510, 1221288.3.266.peg, 1221288.3.212.peg, 1221288.3.2257.peg, 1221288.3.144.peg, 1221288.3.235_3.peg, 1221288.3.2701_6.peg, B785_RS0111820